Path2Models BMID000000142337: Chloroalkane and chloroalkene degradation
Organism: Pectobacterium carotovorum subsp. carotovorum PCC21
3 reactions and 3 genes.
The model assigns no subsystems; reactions are grouped by the KEGG pathway of their KEGG reaction, so a group may be only a fragment of its pathway. Arrows are two-way because the pipeline did not curate directions.

1. Chloroacetic acid halidohydrolase, EC 3.8.1.10, 3.8.1.2, 3.8.1.3, 3.8.1.9
   H(+) + glycolate + Cl(-) ⇌ chloroacetate + H2O  (intracellular)
   Genes: PCC21_037340

2. trans-3-Chloro-2-propene-1-ol:NAD+ oxidoreductase, EC 1.1.1.1
   H(+) + NADH(2-) + trans-3-Chloroallyl aldehyde ⇌ 3-chloroprop-2-en-1-ol + NAD(+)  (intracellular)
   Genes: PCC21_016730 or PCC21_020430

3. cis-3-chloro-2-propene-1-ol:NAD+ oxidoreductase, EC 1.1.1.1
   H(+) + NADH(2-) + cis-3-Chloroallyl aldehyde ⇌ cis-3-chloroprop-2-en-1-ol + NAD(+)  (intracellular)
   Genes: PCC21_016730 or PCC21_020430